AGORA2 Enterococcus faecalis RMC1: Starch and sucrose metabolism
Organism: Enterococcus faecalis RMC1
10 reactions and 10 genes.

- cellobiose + H2O -> 2 D-glucose in the cytosol. 1,4-beta-D-Glucan glucohydrolase (EC 3.2.1.21), encoded by WO5_RS09425 or WO5_RS10725 or WO5_RS10700 or WO5_RS12525.
- H2O + alpha-Methyl-D-glucoside <-> D-glucose + methanol in the cytosol. beta-glucosidase (methyl-alpha-D-glucoside) (EC 3.2.1.21), encoded by WO5_RS09425 or WO5_RS10700 or WO5_RS10725 or WO5_RS12525.
- H2O + beta-Methylglucoside <-> D-glucose + methanol in the cytosol. beta-glucosidase (EC 3.2.1.21), encoded by WO5_RS12525 or WO5_RS09425 or WO5_RS10725 or WO5_RS10700.
- Maltose + phosphate <-> beta D-Glucose 1-phosphate + D-glucose in the cytosol. Maltose phosphorylase (EC 2.4.1.8), encoded by WO5_RS08830 and unknown gene.
- phosphate + Trehalose <-> beta D-Glucose 1-phosphate + D-glucose in the cytosol. alpha,alpha-Trehalose:orthophosphate beta-D-glucosyltransferase (EC 2.4.1.64), encoded by unknown gene and WO5_RS08830.
- H2O + Sucrose 6-phosphate -> D-Fructose + D-Glucose 6-phosphate in the cytosol. beta-fructofuranosidase (EC 3.2.1.26), no gene assigned.
- phosphate + alpha,alpha-Trehalose 6-phosphate <-> D-Glucose 1-phosphate + D-Glucose 6-phosphate in the cytosol. trehalose 6-phosphate:phosphate b-D-glucosyltransferase (EC 2.4.1.216), encoded by WO5_RS19150.
- H2O + Maltose -> 2 D-glucose in the cytosol. Alpha-Glucosidase (EC 3.2.1.20), encoded by WO5_RS11245.
- H2O + Maltose 6-phosphate -> D-Glucose 6-phosphate + D-glucose in the cytosol. maltose-6-phosphate hydrolase (EC 3.2.1.122), no gene assigned.
- Acetyl-CoA + Maltose <-> Acetyl-maltose + CoA in the cytosol. maltose O-acetyltransferase (EC 2.3.1.79), encoded by WO5_RS05230 or WO5_RS09870 or WO5_RS18200.

Genes: WO5_RS09425, WO5_RS10725, WO5_RS10700, WO5_RS12525, WO5_RS11245, WO5_RS05230, WO5_RS09870, WO5_RS18200, WO5_RS08830, WO5_RS19150